Gut microbiome atlas model msp_0014: beta-Alanine metabolism
Organism: Eisenbergiella tayi (metagenomic species pangenome msp_0014)
8 reactions.
The model file names no subsystems; reactions are grouped by the subsystem or pathway that their identifiers have in BiGG, VMH, KEGG or MetaCyc, so a group may be only a fragment of its pathway.

- L-Aspartate + H+ -> CO2 + beta-Alanine in the cytosol. L-Aspartate 1-carboxy-lyase (EC 4.1.1.11, 4.1.1.15), no gene assigned.
- 2-Oxoglutarate + beta-Alanine <-> L-Glutamate + 3-Oxopropanoate in the cytosol. 3-Aminopropanoate:2-oxoglutarate aminotransferase (EC 2.6.1.19, 2.6.1.55), no gene assigned.
- NAD + CoA + 3-Oxopropanoate -> NADH + CO2 + Acetyl-CoA in the cytosol. 3-Oxopropanoate:NAD+ oxidoreductase (decarboxylating, (EC 1.2.1.18, 1.2.1.27), no gene assigned.
- NADP + CoA + 3-Oxopropanoate -> NADPH + CO2 + Acetyl-CoA in the cytosol. 3-Oxopropanoate:NADP+ oxidoreductase (decarboxylating, (EC 1.2.1.18), no gene assigned.
- ATP + L-Lysine + beta-Alanine -> PPi + AMP + beta-Alanyl-L-lysine in the cytosol. L-Lysine:beta-alanine ligase (AMP-forming) (EC 6.3.2.11), no gene assigned.
- ATP + L-Arginine + beta-Alanine -> PPi + AMP + beta-Alanyl-L-arginine in the cytosol. L-Arginine:beta-alanine ligase (AMP-forming) (EC 6.3.2.11), no gene assigned.
- H2O + NAD + 3-Aminopropanal -> NADH + 2 H+ + beta-Alanine in the cytosol. beta-Aminopropion aldehyde:NAD+ oxidoreductase (EC 1.2.1.3), no gene assigned.
- Acrylyl-CoA + FADH2 -> FAD + Propionyl-CoA in the cytosol. Propanoyl-CoA:(acceptor) 2,3-oxidoreductase (EC 1.3.99.3), no gene assigned.